adenosine deoxyribonucleotides de novo biosynthesis II in an organism or community that the file does not name
Subsystem of miBC2022_Anaerotardibacter_muris_CLA_AA_M13-draft (thh32/MiMiC2), a genome-scale metabolic model of an organism or community that the file does not name. It holds 4 reactions and 1 gene.

1. Anaerobic Adenosine desoxribonucleotide-triphosphate reductase (rxn90013_c0), EC 1.1.98.6
   H+ + ATP + Formate => CO2 + H2O + dATP  (cytosol)
   Genes: NODE_8_length_82720_cov_50.464068_56239_58536

2. Anaerobic Cytosine desoxribonucleotide-triphosphate reductase (rxn90014_c0), EC 1.1.98.6
   H+ + Formate + CTP => CO2 + H2O + dCTP  (cytosol)
   Genes: NODE_8_length_82720_cov_50.464068_56239_58536

3. Anaerobic Guanine desoxribonucleotide-triphosphate reductase (rxn90015_c0), EC 1.1.98.6
   H+ + GTP + Formate => CO2 + H2O + dGTP  (cytosol)
   Genes: NODE_8_length_82720_cov_50.464068_56239_58536

4. Anaerobic Uridine desoxribonucleotide-triphosphate reductase (rxn90016_c0), EC 1.1.98.6
   H+ + UTP + Formate => CO2 + H2O + dUTP  (cytosol)
   Genes: NODE_8_length_82720_cov_50.464068_56239_58536